One subsystem of blankName (saracardoso/Metabolic_Models), a genome-scale metabolic model of Homo sapiens: 19 reactions and 33 genes.

1. MAR07197
   [protein] + serine -> [protein]-L-serine + H2O  (cytosol) Closed in the default model.

2. MAR07436, EC 2.4.1.41
   [protein]-L-serine + UDP-N-acetyl-D-galactosamine -> H+ + Tn-antigen + UDP  (Golgi apparatus)
   Genes: GALNT16 or GALNTL5 or GALNT7 or GALNT18 or GALNT3 or GALNT12 or GALNT8 or GALNT15 or GALNT5 or GALNT6 or GALNT1 or GALNT2 or GALNT13 or GALNT14 or GALNT10 or GALNTL6 or GALNT11 or GALNT9 or GALNT17 or GALNT4 or POC1B-GALNT4

3. MAR07174, EC 2.4.1.147
   Tn-antigen + UDP-N-acetylglucosamine -> core 3 + H+ + UDP  (Golgi apparatus)
   Genes: B3GNT6 Closed in the default model.

4. MAR07175, EC 2.4.1.148
   core 3 + UDP-N-acetylglucosamine -> core 4 + H+ + UDP  (Golgi apparatus)
   Genes: GCNT3 or B3GNT6 Closed in the default model.

5. MAR07180, EC 2.4.1.102
   Tn-antigen + UDP-N-acetylglucosamine -> G00031 + H+ + UDP  (Golgi apparatus)
   Genes: GCNT3 or GCNT4 or GCNT1 Closed in the default model.

6. MAR07181, EC 2.4.1.-
   G00031 + UDP-galactose -> G00032 + H+ + UDP  (Golgi apparatus)
   Genes: B4GALT5 Closed in the default model.

7. MAR07183, EC 2.4.99.3
   CMP-N-acetylneuraminate + Tn-antigen -> CMP + H+ + sialyl-Tn antigen  (Golgi apparatus)
   Genes: ST6GALNAC1

8. MAR07438, EC 2.4.1.122
   Tn-antigen + UDP-galactose -> H+ + T-antigen + UDP  (Golgi apparatus)
   Genes: C1GALT1 or C1GALT1C1

9. MAR07171, EC 2.4.99.4
   CMP-N-acetylneuraminate + T-antigen -> CMP + H+ + sialyl-T antigen  (Golgi apparatus)
   Genes: ST3GAL1 or ST3GAL4 or ST3GAL2

10. MAR07172, EC 2.4.99.3
   CMP-N-acetylneuraminate + sialyl-T antigen -> CMP + disialyl-T antigen + H+  (Golgi apparatus)
   Genes: ST6GALNAC1

11. MAR07440, EC 2.4.1.102
   T-antigen + UDP-N-acetylglucosamine -> core 2 + H+ + UDP  (Golgi apparatus)
   Genes: GCNT3 or GCNT4 or GCNT1 Closed in the default model.

12. MAR08255, EC 2.4.1.-
   core 2 + UDP-N-acetylglucosamine -> glcnac-alpha-1,4-core 2 + H+ + UDP  (Golgi apparatus)
   Genes: A4GNT Closed in the default model.

13. MAR08254, EC 2.4.1.-
   T-antigen + UDP-N-acetylglucosamine -> glcnac-alpha-1,4-core 1 + H+ + UDP  (Golgi apparatus)
   Genes: A4GNT Closed in the default model.

14. MAR08256
   Tn-antigen + UDP-N-acetyl-D-galactosamine -> core 5 + H+ + UDP  (Golgi apparatus) Closed in the default model.

15. MAR08257
   Tn-antigen + UDP-N-acetylglucosamine -> core 6 + H+ + UDP  (Golgi apparatus)
   Genes: GCNT1 Closed in the default model.

16. MAR08258
   core 6 + UDP-galactose -> F1alpha + H+ + UDP  (Golgi apparatus) Closed in the default model.

17. MAR08260
   Tn-antigen + UDP-N-acetyl-D-galactosamine -> core 7 + H+ + UDP  (Golgi apparatus) Closed in the default model.

18. MAR08261
   Tn-antigen + UDP-galactose -> core 8 + H+ + UDP  (Golgi apparatus) Closed in the default model.

19. Galnac Transferase, Golgi Apparatus, EC 2.4.1.41
   UDP-N-acetyl-D-galactosamine + Protein-Linked Serine Or Threonine Residue (O-Glycosylation Site) -> H+ + Tn-antigen + UDP  (Golgi apparatus)
   Genes: GALNT7 or GALNT3 or GALNT12 or GALNT8 or GALNT15 or GALNT5 or GALNT6 or GALNT1 or GALNT2 or GALNT13 or GALNT14 or GALNT10 or GALNT11 or GALNT9 or GALNT4
   Evidence: PMID 10767557, 12417297, 12507512, 12634319, 15147861, 9765313 Closed in the default model.

Genes: ST3GAL1, ST3GAL4, ST3GAL2, ST6GALNAC1, B3GNT6, GCNT3, GCNT4, GCNT1, B4GALT5, GALNT16, GALNTL5, GALNT7, GALNT18, GALNT3, GALNT12, GALNT8, GALNT15, GALNT5, GALNT6, GALNT1, GALNT2, GALNT13, GALNT14, GALNT10, GALNTL6, GALNT11, GALNT9, GALNT17, GALNT4, POC1B-GALNT4, C1GALT1, C1GALT1C1, A4GNT

Subsystem: O-glycan metabolism